# One carbon pool by folate - Methanosarcina sp. Kolksee
KEGG pathway mek00670
Organism: Methanosarcina sp. Kolksee (Prokaryotes > Archaea > Methanobacteriota > Methanosarcina)
Derived from the reference map by orthology, which does not show that the pathway is active here.
Class: Metabolism > Metabolism of cofactors and vitamins

## C1-unit interconversion, prokaryotes (module M00140, partly present)
Step 1: Tetrahydrofolate <=> 5,10-Methylenetetrahydrofolate. 5,10-Methylenetetrahydrofolate + Glycine + H2O <=> Tetrahydrofolate + L-Serine (R00945, EC 2.1.2.1). Catalysed by glycine hydroxymethyltransferase: MSKOL_1009.
Step 2: 5,10-Methylenetetrahydrofolate <=> 5,10-Methenyltetrahydrofolate. 5,10-Methylenetetrahydrofolate + NADP+ <=> 5,10-Methenyltetrahydrofolate + NADPH (R01220, EC 1.5.1.5). Catalysed by methylenetetrahydrofolate dehydrogenase (NADP+) / methenyltetrahydrofolate cyclohydrolase: MSKOL_1010.
Step 3: 5,10-Methenyltetrahydrofolate <=> 10-Formyltetrahydrofolate. 5,10-Methenyltetrahydrofolate + H2O <=> 10-Formyltetrahydrofolate + H+ (R01655, EC 3.5.4.9). Catalysed by methylenetetrahydrofolate dehydrogenase (NADP+) / methenyltetrahydrofolate cyclohydrolase: MSKOL_1010.
Step 4: 10-Formyltetrahydrofolate <=> Tetrahydrofolate. Reaction R00943. No gene is listed for this step.

## Further reactions
L-Methionine => S-Adenosyl-L-methionine. Orthophosphate + Diphosphate + S-Adenosyl-L-methionine <=> ATP + L-Methionine + H2O (R00177, EC 2.5.1.6). Catalysed by S-adenosylmethionine synthetase: MSKOL_0751, MSKOL_3292.
5,10-Methylenetetrahydrofolate <=> Dihydrofolate. dUMP + 5,10-Methylenetetrahydrofolate <=> Dihydrofolate + dTMP (R02101, EC 2.1.1.45). Catalysed by thymidylate synthase: MSKOL_3369.
5,10-Methylenetetrahydrofolate => 5-Methyltetrahydrofolate. 5-Methyltetrahydrofolate + NAD+ <=> 5,10-Methylenetetrahydrofolate + NADH + H+ (R07168, EC 1.5.1.54). Catalysed by methylenetetrahydrofolate reductase (NADH): MSKOL_2157.
5,10-Methenyltetrahydrofolate => Tetrahydrofolate. 5'-Phosphoribosylglycinamide + 5,10-Methenyltetrahydrofolate + H2O <=> 5'-Phosphoribosyl-N-formylglycinamide + Tetrahydrofolate (R04326, EC 2.1.2.2). Catalysed by phosphoribosylglycinamide formyltransferase 1: MSKOL_1008, MSKOL_3274.
10-Formyltetrahydrofolate <=> Tetrahydrofolate. 10-Formyltetrahydrofolate + 5'-Phosphoribosylglycinamide <=> Tetrahydrofolate + 5'-Phosphoribosyl-N-formylglycinamide (R04325, EC 2.1.2.2). Catalysed by phosphoribosylglycinamide formyltransferase 1: MSKOL_1008, MSKOL_3274.
10-Formyltetrahydrofolate <=> Tetrahydrofolate. 10-Formyltetrahydrofolate + 1-(5'-Phosphoribosyl)-5-amino-4-imidazolecarboxamide <=> Tetrahydrofolate + 1-(5'-Phosphoribosyl)-5-formamido-4-imidazolecarboxamide (R04560, EC 2.1.2.3). Catalysed by phosphoribosylaminoimidazolecarboxamide formyltransferase / IMP cyclohydrolase: MSKOL_2855.
